Cyanoamino acid metabolism - Rickettsia bellii OSU 85-389
KEGG pathway rbo00460
Organism: Rickettsia bellii OSU 85-389 (Prokaryotes > Bacteria > Alphaproteobacteria > Rickettsia)
Derived from the reference map by orthology, which does not show that the pathway is active here.
Class: Metabolism > Metabolism of other amino acids

## Reactions
* Dhurrin => (S)-4-Hydroxymandelonitrile. Dhurrin + H2O <=> (S)-4-Hydroxymandelonitrile + beta-D-Glucose (R10035, EC 3.2.1.21). Catalysed by beta-glucosidase: A1I_06960.
* Glycine <=> L-Serine. 5,10-Methylenetetrahydrofolate + Glycine + H2O <=> Tetrahydrofolate + L-Serine (R00945, EC 2.1.2.1). Catalysed by glycine hydroxymethyltransferase: glyA (A1I_00320).
* Prunasin => Mandelonitrile. Prunasin + H2O <=> Mandelonitrile + D-Glucose (R02558, EC 3.2.1.21). Catalysed by beta-glucosidase: A1I_06960.
* Amygdalin => Prunasin. Prunasin + D-Glucose <=> Amygdalin + H2O (R02985, EC 3.2.1.21). Catalysed by beta-glucosidase: A1I_06960.
* Lotaustralin => (2R)-2-Hydroxy-2-methylbutanenitrile. Lotaustralin + H2O <=> (2R)-2-Hydroxy-2-methylbutanenitrile + beta-D-Glucose (R10039, EC 3.2.1.21). Catalysed by beta-glucosidase: A1I_06960.
* Linamarin => Acetone cyanohydrin. Linamarin + H2O <=> Acetone cyanohydrin + beta-D-Glucose (R10040, EC 3.2.1.21). Catalysed by beta-glucosidase: A1I_06960.
